# Cardiolipin Biosynthesis CL(a-13:0/18:2(9Z,11Z)/a-25:0/i-17:0)[rac] (SMP0406558)

Organism: Mus musculus
Category: Metabolite Pathway / Metabolic

## Summary
Cardiolipin (CL) is an important component of the inner mitochondrial membrane where it constitutes about 20% of the total lipid composition. It is essential for the optimal function of numerous enzymes that are involved in mitochondrial energy metabolism (Wikipedia). Cardiolipin biosynthesis occurs mainly in the mitochondria, but there also exists an alternative synthesis route for CDP-diacylglycerol that takes place in the endoplasmic reticulum. This second route may supplement this pathway. All membrane-localized enzymes are coloured dark green in the image. First, dihydroxyacetone phosphate (or glycerone phosphate) from glycolysis is used by the cytosolic enzyme glycerol-3-phosphate dehydrogenase [NAD(+)] to synthesize sn-glycerol 3-phosphate. Second, the mitochondrial outer membrane enzyme glycerol-3-phosphate acyltransferase esterifies an acyl-group to the sn-1 position of sn-glycerol 3-phosphate to form 1-acyl-sn-glycerol 3-phosphate (lysophosphatidic acid or LPA). Third, the enzyme 1-acyl-sn-glycerol-3-phosphate acyltransferase converts LPA into phosphatidic acid (PA or 1,2-diacyl-sn-glycerol 3-phosphate) by esterifying an acyl-group to the sn-2 position of the glycerol backbone. PA is then transferred to the inner mitochondrial membrane to continue cardiolipin synthesis. Fourth, magnesium-dependent phosphatidate cytidylyltransferase catalyzes the conversion of PA into CDP-diacylglycerol. Fifth, CDP-diacylglycerol--glycerol-3-phosphate 3-phosphatidyltransferase synthesizes phosphatidylglycerophosphate (PGP). Sixth, phosphatidylglycerophosphatase and protein-tyrosine phosphatase dephosphorylates PGP to form phosphatidylglycerol (PG). Last, cardiolipin synthase catalyzes the synthesis of cardiolipin by transferring a phosphatidyl group from a second CDP-diacylglycerol to PG. It requires a divalent metal cation cofactor.

## References
PMID 3027100, PMID 3755721, PMID 3015943, PMID 1721057, PMID 16682971, PMID 16141072